model_modified (SysBioChalmers/EnzymeConstrained_humanModels): Chondroitin sulfate degradation
Organism: Homo sapiens
40 reactions and 16 genes.

- chondroitin sulfate A (GalNAc4S-GlcA) proteoglycan + H2O → L-serine + chondroitin sulfate A (GalNAc4S-GlcA), free chain in the lysosome. HMR_7501, no gene assigned.
- chondroitin sulfate A (GalNAc4S-GlcA), free chain + H2O → chondroitin sulfate A (GalNAc4S-GlcA), degradation product 1 + H+ + sulfate in the lysosome. HMR_7502 (EC 3.1.6.12), encoded by ARSB.
- chondroitin sulfate A (GalNAc4S-GlcA), degradation product 1 + H2O → chondroitin sulfate A (GalNAc4S-GlcA), degradation product 2 + N-acetylgalactosamine in the lysosome. HMR_7504 (EC 3.2.1.52), encoded by HEXB or HEXD or HEXA.
- chondroitin sulfate A (GalNAc4S-GlcA), degradation product 2 + H2O → chondroitin sulfate A (GalNAc4S-GlcA), degradation product 3 + glucuronate in the lysosome. HMR_7505 (EC 3.2.1.31), encoded by KL or GUSB.
- chondroitin sulfate A (GalNAc4S-GlcA), degradation product 3 + H2O → chondroitin sulfate A (GalNAc4S-GlcA), degradation product 4 + H+ + sulfate in the lysosome. HMR_7506 (EC 3.1.6.12), encoded by ARSB.
- chondroitin sulfate A (GalNAc4S-GlcA), degradation product 4 + H2O → chondroitin sulfate A (GalNAc4S-GlcA), degradation product 5 + N-acetylgalactosamine in the lysosome. HMR_7507 (EC 3.2.1.35, 3.2.1.52), encoded by HEXB or HYAL2 or HYAL4 or HYAL1 or HEXD or HYAL3 or HEXA.
- chondroitin sulfate A (GalNAc4S-GlcA), free chain + 2 H2O → chondroitin sulfate A (GalNAc4S-GlcA), degradation product 2 + H+ + N-acetylgalactosamine + sulfate in the lysosome. HMR_7503 (EC 3.2.1.35, 3.2.1.52), encoded by HEXB or HYAL2 or HYAL4 or HYAL1 or HEXD or HYAL3 or HEXA.
- chondroitin sulfate B - dermatan sulfate (IdoA2S-GalNAc4S) proteoglycan + H2O → L-serine + chondroitin sulfate B - dermatan sulfate (IdoA2S-GalNAc4S), free chain in the lysosome. HMR_7513, no gene assigned.
- chondroitin sulfate B - dermatan sulfate (IdoA2S-GalNAc4S), free chain + H2O → chondroitin sulfate B - dermatan sulfate (IdoA2S-GalNAc4S), degradation product 1 + H+ + sulfate in the lysosome. HMR_7514 (EC 3.1.6.12), encoded by ARSB.
- chondroitin sulfate B - dermatan sulfate (IdoA2S-GalNAc4S), degradation product 1 + H2O → chondroitin sulfate B - dermatan sulfate (IdoA2S-GalNAc4S), degradation product 2 + N-acetylgalactosamine in the lysosome. HMR_7516 (EC 3.2.1.52), encoded by HEXB or HEXD or HEXA.
- chondroitin sulfate B - dermatan sulfate (IdoA2S-GalNAc4S), degradation product 2 + H2O → chondroitin sulfate B - dermatan sulfate (IdoA2S-GalNAc4S), degradation product 3 + H+ + sulfate in the lysosome. HMR_7517 (EC 3.1.6.13), encoded by IDS.
- chondroitin sulfate B - dermatan sulfate (IdoA2S-GalNAc4S), degradation product 3 + H2O → chondroitin sulfate A (GalNAc4S-GlcA), degradation product 3 + L-iduronic acid in the lysosome. HMR_7518 (EC 3.2.1.76), encoded by IDUA.
- chondroitin sulfate B - dermatan sulfate (IdoA2S-GalNAc4S), free chain + 2 H2O → chondroitin sulfate B - dermatan sulfate (IdoA2S-GalNAc4S), degradation product 2 + H+ + N-acetylgalactosamine + sulfate in the lysosome. HMR_7515 (EC 3.2.1.35, 3.2.1.52), encoded by HEXB or HYAL2 or HYAL4 or HYAL1 or HEXD or HYAL3 or HEXA.
- chondroitin sulfate C (GalNAc6S-GlcA) proteoglycan + H2O → L-serine + chondroitin sulfate C (GalNAc6S-GlcA), free chain in the lysosome. HMR_7525, no gene assigned.
- chondroitin sulfate C (GalNAc6S-GlcA), free chain + H2O → chondroitin sulfate C (GalNAc6S-GlcA), degradation product 1 + H+ + sulfate in the lysosome. HMR_7526 (EC 3.1.6.4, 3.2.1.18, 3.2.1.23, 3.4.16.5), encoded by CTSA or GALNS or GLB1 or NEU1.
- chondroitin sulfate C (GalNAc6S-GlcA), degradation product 1 + H2O → chondroitin sulfate C (GalNAc6S-GlcA), degradation product 2 + N-acetylgalactosamine in the lysosome. HMR_7528 (EC 3.2.1.52), encoded by HEXB or HEXD or HEXA.
- chondroitin sulfate C (GalNAc6S-GlcA), degradation product 2 + H2O → chondroitin sulfate C (GalNAc6S-GlcA), degradation product 3 + glucuronate in the lysosome. HMR_7529 (EC 3.2.1.31), encoded by KL or GUSB.
- chondroitin sulfate C (GalNAc6S-GlcA), degradation product 3 + H2O → chondroitin sulfate C (GalNAc6S-GlcA), degradation product 4 + H+ + sulfate in the lysosome. HMR_7530 (EC 3.1.6.4, 3.2.1.18, 3.2.1.23, 3.4.16.5), encoded by CTSA or GALNS or GLB1 or NEU1.
- chondroitin sulfate C (GalNAc6S-GlcA), degradation product 4 + H2O → chondroitin sulfate C (GalNAc6S-GlcA), degradation product 5 + N-acetylgalactosamine in the lysosome. HMR_7532 (EC 3.2.1.52), encoded by HEXB or HEXD or HEXA.
- chondroitin sulfate C (GalNAc6S-GlcA), degradation product 3 + 2 H2O → chondroitin sulfate C (GalNAc6S-GlcA), degradation product 5 + H+ + N-acetylgalactosamine + sulfate in the lysosome. HMR_7531 (EC 3.2.1.52), encoded by HEXB or HEXD or HEXA.
- chondroitin sulfate C (GalNAc6S-GlcA), free chain + 2 H2O → chondroitin sulfate C (GalNAc6S-GlcA), degradation product 2 + H+ + N-acetylgalactosamine + sulfate in the lysosome. HMR_7527 (EC 3.2.1.52), encoded by HEXB or HEXD or HEXA.
- chondroitin sulfate D (GlcNAc6S-GlcA2S) proteoglycan + H2O → L-serine + chondroitin sulfate D (GlcNAc6S-GlcA2S), free chain in the lysosome. HMR_7541, no gene assigned.
- chondroitin sulfate D (GlcNAc6S-GlcA2S), free chain + H2O → chondroitin sulfate D (GlcNAc6S-GlcA2S), degradation product 1 + H+ + sulfate in the lysosome. HMR_7542 (EC 3.1.6.4, 3.2.1.18, 3.2.1.23, 3.4.16.5), encoded by CTSA or GALNS or GLB1 or NEU1.
- chondroitin sulfate D (GlcNAc6S-GlcA2S), degradation product 1 + H2O → chondroitin sulfate D (GlcNAc6S-GlcA2S), degradation product 2 + N-acetylgalactosamine in the lysosome. HMR_7544 (EC 3.2.1.52), encoded by HEXB or HEXD or HEXA.
- chondroitin sulfate D (GlcNAc6S-GlcA2S), degradation product 2 + H2O → chondroitin sulfate D (GlcNAc6S-GlcA2S), degradation product 3 + H+ + sulfate in the lysosome. HMR_7545, no gene assigned.
- chondroitin sulfate D (GlcNAc6S-GlcA2S), degradation product 3 + H2O → chondroitin sulfate D (GlcNAc6S-GlcA2S), degradation product 4 + glucuronate in the lysosome. HMR_7546 (EC 3.2.1.31), encoded by KL or GUSB.
- chondroitin sulfate D (GlcNAc6S-GlcA2S), degradation product 4 + H2O → chondroitin sulfate D (GlcNAc6S-GlcA2S), degradation product 5 + H+ + sulfate in the lysosome. HMR_7547 (EC 3.1.6.4, 3.2.1.18, 3.2.1.23, 3.4.16.5), encoded by CTSA or GALNS or GLB1 or NEU1.
- chondroitin sulfate D (GlcNAc6S-GlcA2S), degradation product 5 + H2O → chondroitin sulfate D (GlcNAc6S-GlcA2S), degradation product 6 + N-acetylgalactosamine in the lysosome. HMR_7549 (EC 3.2.1.52), encoded by HEXB or HEXD or HEXA.
- chondroitin sulfate D (GlcNAc6S-GlcA2S), degradation product 4 + 2 H2O → chondroitin sulfate D (GlcNAc6S-GlcA2S), degradation product 6 + H+ + N-acetylgalactosamine + sulfate in the lysosome. HMR_7548 (EC 3.2.1.52), encoded by HEXB or HEXD or HEXA.
- chondroitin sulfate D (GlcNAc6S-GlcA2S), free chain + 2 H2O → chondroitin sulfate D (GlcNAc6S-GlcA2S), degradation product 2 + H+ + N-acetylgalactosamine + sulfate in the lysosome. HMR_7543 (EC 3.2.1.52), encoded by HEXB or HEXD or HEXA.
- chondroitin sulfate E (GalNAc4,6diS-GlcA) proteoglycan + H2O → L-serine + chondroitin sulfate E (GalNAc4,6diS-GlcA), free chain in the lysosome. HMR_7557, no gene assigned.
- chondroitin sulfate E (GalNAc4,6diS-GlcA), free chain + H2O → chondroitin sulfate E (GalNAc4,6diS-GlcA), degradation product 1 + H+ + sulfate in the lysosome. HMR_7558 (EC 3.1.6.12), encoded by ARSB.
- chondroitin sulfate E (GalNAc4,6diS-GlcA), degradation product 1 + H2O → chondroitin sulfate E (GalNAc4,6diS-GlcA), degradation product 2 + H+ + sulfate in the lysosome. HMR_7560 (EC 3.1.6.4, 3.2.1.18, 3.2.1.23, 3.4.16.5), encoded by CTSA or GALNS or GLB1 or NEU1.
- chondroitin sulfate E (GalNAc4,6diS-GlcA), degradation product 2 + H2O → chondroitin sulfate E (GalNAc4,6diS-GlcA), degradation product 3 + N-acetylgalactosamine in the lysosome. HMR_7561 (EC 3.2.1.52), encoded by HEXB or HEXD or HEXA.
- chondroitin sulfate E (GalNAc4,6diS-GlcA), degradation product 3 + H2O → chondroitin sulfate E (GalNAc4,6diS-GlcA), degradation product 4 + glucuronate in the lysosome. HMR_7562 (EC 3.2.1.31), encoded by KL or GUSB.
- chondroitin sulfate E (GalNAc4,6diS-GlcA), degradation product 4 + 3 H2O → chondroitin sulfate E (GalNAc4,6diS-GlcA), degradation product 7 + 2 H+ + N-acetylgalactosamine + 2 sulfate in the lysosome. HMR_7563 (EC 3.2.1.52), encoded by HEXB or HEXD or HEXA.
- chondroitin sulfate E (GalNAc4,6diS-GlcA), degradation product 4 + H2O → chondroitin sulfate E (GalNAc4,6diS-GlcA), degradation product 5 + H+ + sulfate in the lysosome. HMR_7564 (EC 3.1.6.12), encoded by ARSB.
- chondroitin sulfate E (GalNAc4,6diS-GlcA), degradation product 5 + H2O → chondroitin sulfate E (GalNAc4,6diS-GlcA), degradation product 6 + H+ + sulfate in the lysosome. HMR_7565 (EC 3.4.16.5, 3.2.1.35, 3.1.6.4, 3.2.1.23), encoded by CTSA or HYAL2 or HYAL4 or HYAL1 or GALNS or GLB1 or HYAL3.
- chondroitin sulfate E (GalNAc4,6diS-GlcA), degradation product 6 + H2O → chondroitin sulfate E (GalNAc4,6diS-GlcA), degradation product 7 + N-acetylgalactosamine in the lysosome. HMR_7566 (EC 3.2.1.52), encoded by HEXB or HEXD or HEXA.
- chondroitin sulfate E (GalNAc4,6diS-GlcA), free chain + 3 H2O → chondroitin sulfate E (GalNAc4,6diS-GlcA), degradation product 3 + 2 H+ + N-acetylgalactosamine + 2 sulfate in the lysosome. HMR_7559 (EC 3.2.1.35, 3.2.1.52), encoded by HEXB or HYAL2 or HYAL4 or HYAL1 or HEXD or HYAL3 or HEXA.